Ubiquinone and other terpenoid-quinone biosynthesis in Carnobacterium maltaromaticum
Subsystem of Carnobacterium_maltaromaticum_A41_bc85_testmultiplegenomes (TheMEMOLab/SalmonMicrobialGenomeAtlas_SMGA), a genome-scale metabolic model of Carnobacterium maltaromaticum. It holds 18 reactions and 11 genes.

1. Chorismate pyruvate lyase, EC 4.1.3.40
   chorismate => 4-hydroxybenzoate + Pyruvate  (cytosol)

2. Hydroxybenzoate octaprenyltransferase, EC 2.5.1.39
   4-hydroxybenzoate + all-trans-Octaprenyl diphosphate => 3-Octaprenyl-4-hydroxybenzoate + Diphosphate  (cytosol)

3. Octaprenyl-hydroxybenzoate decarboxylase, EC 4.1.1.98
   3-Octaprenyl-4-hydroxybenzoate + H+ => 2-Octaprenylphenol + CO2  (cytosol)

4. 2-Octaprenylphenol hydroxylase (anaerobic)
   2-Octaprenylphenol + 2 ATP + 3 H2O + NAD+ => 2-Octaprenyl-6-hydroxyphenol + 2 ADP + 3 H+ + NADH + 2 phosphate  (cytosol)

5. 2-octaprenyl-6-hydroxyphenol methylase, EC 2.1.1.222
   2-Octaprenyl-6-hydroxyphenol + S-Adenosyl-L-methionine => 2-Octaprenyl-6-methoxyphenol + S-Adenosyl-L-homocysteine + H+  (cytosol)

6. 2-octaprenyl-6-methoxyphenol hydroxylase (anaerobic)
   2-Octaprenyl-6-methoxyphenol + 2 ATP + 3 H2O + NAD+ => 2-Octaprenyl-6-methoxy-1,4-benzoquinol + 2 ADP + 3 H+ + NADH + 2 phosphate  (cytosol)

7. 2-Octaprenyl-6-methoxy-benzoquinol methylase, EC 2.1.1.201
   2-Octaprenyl-6-methoxy-1,4-benzoquinol + S-Adenosyl-L-methionine => 2-Octaprenyl-3-methyl-6-methoxy- 1,4-benzoquinol + S-Adenosyl-L-homocysteine + H+  (cytosol)

8. 2-Octaprenyl-3-methyl-6-methoxy-1,4-benzoquinol hydroxylase (anaerobic)
   2-Octaprenyl-3-methyl-6-methoxy- 1,4-benzoquinol + 2 ATP + 3 H2O + NAD+ => 2-Octaprenyl-3-methyl-5-hydroxy-6-methoxy-1,4-benzoquinol + 2 ADP + 3 H+ + NADH + 2 phosphate  (cytosol)

9. 3-Dimethylubiquinonol 3-methyltransferase, EC 2.1.1.64
   2-Octaprenyl-3-methyl-5-hydroxy-6-methoxy-1,4-benzoquinol + S-Adenosyl-L-methionine => S-Adenosyl-L-homocysteine + H+ + Ubiquinol-8  (cytosol)

10. isochorismate synthase, EC 5.4.4.2
   chorismate <=> Isochorismate  (cytosol)
   Genes: Carnobacterium_maltaromaticum_A41_bc85__testmultiplegenomes.RAST.CDS.3563 or Carnobacterium_maltaromaticum_A41_bc85__testmultiplegenomes.RAST.CDS.3563

11. 2-succinyl-5-enolpyruvyl-6-hydroxy-3-cyclohexene-1-carboxylic-acid synthase
   2-Oxoglutarate + H+ + Isochorismate => 2-Succinyl-5-enolpyruvyl-6-hydroxy-3-cyclohexene-1-carboxylate + CO2  (cytosol)
   Genes: Carnobacterium_maltaromaticum_A41_bc85__testmultiplegenomes.RAST.CDS.3561 or Carnobacterium_maltaromaticum_A41_bc85__testmultiplegenomes.RAST.CDS.3562

12. 2-succinyl-6-hydroxy-2,4-cyclohexadiene-1-carboxylate synthase, EC 4.2.99.20
   2-Succinyl-5-enolpyruvyl-6-hydroxy-3-cyclohexene-1-carboxylate => 2-Succinyl-6-hydroxy-2,4-cyclohexadiene-1-carboxylate + Pyruvate  (cytosol)
   Genes: Carnobacterium_maltaromaticum_A41_bc85__testmultiplegenomes.RAST.CDS.3560

13. O-succinylbenzoate-CoA synthase, EC 4.2.1.113
   2-Succinyl-6-hydroxy-2,4-cyclohexadiene-1-carboxylate => H2O + o-Succinylbenzoate  (cytosol)
   Genes: Carnobacterium_maltaromaticum_A41_bc85__testmultiplegenomes.RAST.CDS.3559

14. o-succinylbenzoate-CoA ligase, EC 6.2.1.26
   ATP + CoA + o-Succinylbenzoate => AMP + Diphosphate + O-Succinylbenzoyl-CoA  (cytosol)
   Genes: Carnobacterium_maltaromaticum_A41_bc85__testmultiplegenomes.RAST.CDS.3774

15. 1,4-dihydroxy-2-naphthoyl-CoA synthase
   H+ + O-Succinylbenzoyl-CoA => 1,4-Dihydroxy-2-naphthoyl-CoA + H2O  (cytosol)
   Genes: Carnobacterium_maltaromaticum_A41_bc85__testmultiplegenomes.RAST.CDS.3775

16. naphthoate synthase, EC 4.1.3.36
   O-Succinylbenzoyl-CoA => CoA + 1,4-Dihydroxy-2-naphthoate  (cytosol)
   Genes: Carnobacterium_maltaromaticum_A41_bc85__testmultiplegenomes.RAST.CDS.3775

17. 1,4-dihydroxy-2-naphthoate octaprenyltransferase, EC 2.5.1.74
   1,4-Dihydroxy-2-naphthoate + H+ + all-trans-Octaprenyl diphosphate => 2-Demethylmenaquinol 8 + CO2 + Diphosphate  (cytosol)
   Genes: Carnobacterium_maltaromaticum_A41_bc85__testmultiplegenomes.RAST.CDS.4050 or Carnobacterium_maltaromaticum_A41_bc85__testmultiplegenomes.RAST.CDS.1093 or Carnobacterium_maltaromaticum_A41_bc85__testmultiplegenomes.RAST.CDS.1243

18. S-adenosylmethione:2-demthylmenaquinole methyltransferase (menaquinone 8), EC 2.1.1.163
   2-Demethylmenaquinol 8 + S-Adenosyl-L-methionine => S-Adenosyl-L-homocysteine + H+ + Menaquinol 8  (cytosol)
   Genes: Carnobacterium_maltaromaticum_A41_bc85__testmultiplegenomes.RAST.CDS.695

Genes: Carnobacterium_maltaromaticum_A41_bc85__testmultiplegenomes.RAST.CDS.695, Carnobacterium_maltaromaticum_A41_bc85__testmultiplegenomes.RAST.CDS.4050, Carnobacterium_maltaromaticum_A41_bc85__testmultiplegenomes.RAST.CDS.1093, Carnobacterium_maltaromaticum_A41_bc85__testmultiplegenomes.RAST.CDS.1243, Carnobacterium_maltaromaticum_A41_bc85__testmultiplegenomes.RAST.CDS.3775, Carnobacterium_maltaromaticum_A41_bc85__testmultiplegenomes.RAST.CDS.3563, Carnobacterium_maltaromaticum_A41_bc85__testmultiplegenomes.RAST.CDS.3561, Carnobacterium_maltaromaticum_A41_bc85__testmultiplegenomes.RAST.CDS.3562, Carnobacterium_maltaromaticum_A41_bc85__testmultiplegenomes.RAST.CDS.3560, Carnobacterium_maltaromaticum_A41_bc85__testmultiplegenomes.RAST.CDS.3774, Carnobacterium_maltaromaticum_A41_bc85__testmultiplegenomes.RAST.CDS.3559